One subsystem of AGORA2 Haemophilus parainfluenzae ATCC 33392, a genome-scale metabolic model of Haemophilus parainfluenzae ATCC 33392, version 2.01: 5 reactions and 3 genes.
Reactions are grouped by the subsystem they have in other AGORA2 strains.

reaction | equation | compartment | EC | gene rule | PMID
Chloramphenicol Microbiota nitroreduction | Chloramphenicol + H+ + NADPH <=> H2O + NADP+ + Nitrosochloramphenicol | cytoplasm | - | 888828.3.573.peg | -
Clonazepam Microbiota nitroreduction | Clonazepam + 3 H+ + 3 NADPH <=> 7-Aminoclonazepam + 2 H2O + 3 NADP+ | cytoplasm | - | 888828.3.573.peg | -
Cytosine Deaminase (5-Fluorocytosine) | 5-Fluorocytosine + H2O + H+ => 5-Fluorouracil + Ammonium | cytoplasm | - | 888828.3.1320.peg or 888828.3.901.peg | -
Nitrazepam Microbiota nitroreduction | 3 H+ + 3 NADPH + Nitrazepam, Benzalin, Neozepam <=> 7-Amino Nitrozepam + 2 H2O + 3 NADP+ | cytoplasm | - | 888828.3.573.peg | -
NAD(P) transhydrogenase, periplasmatic | 2 H+ [periplasm] + NADH [cytoplasm] + NADP+ [cytoplasm] => 2 H+ [cytoplasm] + NAD+ [cytoplasm] + NADPH [cytoplasm] | several | 1.6.1.1 | - | -

Genes: 888828.3.573.peg, 888828.3.1320.peg, 888828.3.901.peg

Subsystem: Drug metabolism